AGORA2 Campylobacter fetus subsp fetus 006A 0073: genome-scale metabolic model of Campylobacter fetus subsp fetus 006A 0073 (version 2.01)
AGORA2 reconstructs the metabolism of human-associated microbes: drafts from KBase/ModelSEED refined with the DEMETER pipeline (Heinken et al. 2023, PMID 36658342).

The model has 995 reactions, 959 metabolites and 408 genes. Metabolites by compartment: cytosol 791, extracellular space 84, periplasm 84.

Subsystems (reactions, genes):
- Transport, periplasmatic: 176, 0
- Glycerophospholipid metabolism: 126, 11
- Fatty acid synthesis: 109, 8
- Exchange/demand reaction: 93, 95
- Nucleotide interconversion: 37, 14
- Cell wall biosynthesis: 31, 18
- Lipopolysaccharide biosynthesis: 30, 9
- Valine, leucine, and isoleucine metabolism: 21, 10
- Folate metabolism: 21, 12
- Ubiquinone and other terpenoid-quinone biosynthesis: 18, 0
- Peptide metabolism: 18, 4
- Citric acid cycle: 16, 13
- Glycolysis/gluconeogenesis: 16, 11
- Arginine and proline metabolism: 15, 11
- Methionine and cysteine metabolism: 12, 9
- Terpenoid backbone biosynthesis: 12, 6
- Purine synthesis: 11, 12
- Glycine, serine, alanine, and threonine metabolism: 11, 12
- Histidine metabolism: 11, 11
- Reactions with no subsystem: 11, 4
- Phenylalanine metabolism: 11, 9
- Vitamin B12 metabolism: 10, 1
- Aminosugar metabolism: 10, 13
- CoA synthesis: 10, 8
- NAD metabolism: 10, 7
- Vitamin B2 metabolism: 9, 7
- Pyrimidine synthesis: 9, 11
- Lysine metabolism: 9, 5
- Pyruvate metabolism: 8, 10
- Alanine and aspartate metabolism: 8, 8
- Tryptophan metabolism: 8, 6
- Heme synthesis: 8, 7
- Thiamine metabolism: 7, 7
- Biotin metabolism: 7, 8
- Pentose phosphate pathway: 7, 6
- Vitamin B6 metabolism: 6, 5
- Urea cycle: 6, 3
- Glutamate metabolism: 5, 6
- Propanoate metabolism: 3, 3
- Nucleotide salvage pathway: 3, 3
- Tetrahydrobiopterin metabolism: 3, 3
- Cholesterol metabolism: 3, 2
- Tyrosine metabolism: 3, 4
- Others: 3, 4
- ROS detoxification: 3, 4
- Purine catabolism: 2, 2
- Pentose and glucuronate interconversions: 2, 2
- Fatty acid oxidation: 2, 4
- Glutathione metabolism: 2, 4
- Fructose and mannose metabolism: 2, 2
- Nucleotide sugar metabolism: 2, 2
- Galactose metabolism: 2, 3
- tRNA Charging: 2, 2
- Unassigned: 2, 1
- Butanoate metabolism: 1, 1
- Beta-alanine metabolism: 1, 1
- Aminobenzoate degradation: 1, 2
- Transport, extracellular: 1, 0
- Benzoate degradation: 1, 1
- Starch and sucrose metabolism: 1, 1
- Miscellaneous: 1, 1
- Biosynthesis of siderophore group nonribosomal peptides: 1, 1
- Nitrogen metabolism: 1, 1
- Pyrimidine catabolism: 1, 1
- Oxidative phosphorylation: 1, 1
- Selenoamino acid metabolism: 1, 1
- Sulfur metabolism: 1, 2